Pathway: Carbon metabolism - Pseudomonas inefficax
KEGG pathway pix01200
Organism: Pseudomonas inefficax (Prokaryotes > Bacteria > other Gammaproteobacteria > Pseudomonas)
The steps and any description are KEGG's general ones. This genome's genes are matched to them by orthology.
Only part of this genome's gene assignments is listed here.
Class: Pathway map

[Pentose phosphate pathway (Pentose phosphate cycle) (module M00004, complete in this genome)]
Step 1: beta-D-Glucose 6-phosphate => D-Glucono-1,5-lactone 6-phosphate. beta-D-Glucose 6-phosphate + NADP+ <=> D-Glucono-1,5-lactone 6-phosphate + NADPH + H+ (R02736, EC 1.1.1.363, 1.1.1.49). Catalysed by glucose-6-phosphate 1-dehydrogenase: zwf (RIN61_02265), zwf (RIN61_11620), zwf (RIN61_16855). Alternatively: beta-D-Glucose 6-phosphate + NAD+ <=> D-Glucono-1,5-lactone 6-phosphate + NADH + H+ (R10907, EC 1.1.1.363). Catalysed by glucose-6-phosphate 1-dehydrogenase: zwf.
Step 2: D-Glucono-1,5-lactone 6-phosphate => 6-Phospho-D-gluconate. D-Glucono-1,5-lactone 6-phosphate + H2O <=> 6-Phospho-D-gluconate (R02035, EC 3.1.1.31). Catalysed by 6-phosphogluconolactonase: pgl (RIN61_16860).
Step 3: 6-Phospho-D-gluconate => D-Ribulose 5-phosphate. 6-Phospho-D-gluconate + NADP+ <=> D-Ribulose 5-phosphate + CO2 + NADPH + H+ (R01528, EC 1.1.1.44). Catalysed by 6-phosphogluconate dehydrogenase: gnd (RIN61_02270). Alternatively: 6-Phospho-D-gluconate + NAD+ <=> D-Ribulose 5-phosphate + CO2 + NADH + H+ (R10221, EC 1.1.1.343). Catalysed by 6-phosphogluconate dehydrogenase: gnd.
Step 4: D-Ribulose 5-phosphate <=> D-Xylulose 5-phosphate (R01529, EC 5.1.3.1). Catalysed by ribulose-phosphate 3-epimerase: rpe (RIN61_13905).
Step 5: From the product of step 3: D-Ribulose 5-phosphate <=> D-Ribose 5-phosphate. D-Ribose 5-phosphate <=> D-Ribulose 5-phosphate (R01056, EC 5.3.1.6). Catalysed by ribose 5-phosphate isomerase A: rpiA (RIN61_10560).
Step 6: D-Ribose 5-phosphate + D-Xylulose 5-phosphate <=> Sedoheptulose 7-phosphate + D-Glyceraldehyde 3-phosphate. Sedoheptulose 7-phosphate + D-Glyceraldehyde 3-phosphate <=> D-Ribose 5-phosphate + D-Xylulose 5-phosphate (R01641, EC 2.2.1.1). Catalysed by transketolase: RIN61_02405, tkt (RIN61_09570).
Step 7: Sedoheptulose 7-phosphate + D-Glyceraldehyde 3-phosphate <=> D-Erythrose 4-phosphate + D-Fructose 6-phosphate (R08575, EC 2.2.1.2). Catalysed by transaldolase: tal (RIN61_20000).
Step 8: D-Erythrose 4-phosphate + D-Xylulose 5-phosphate <=> D-Fructose 6-phosphate + D-Glyceraldehyde 3-phosphate. D-Fructose 6-phosphate + D-Glyceraldehyde 3-phosphate <=> D-Erythrose 4-phosphate + D-Xylulose 5-phosphate (R01067, EC 2.2.1.1). Catalysed by transketolase: RIN61_02405, tkt.
Step 9: D-Fructose 6-phosphate <=> alpha-D-Glucose 6-phosphate. alpha-D-Glucose 6-phosphate <=> D-Fructose 6-phosphate (R13199, EC 5.3.1.9). Catalysed by glucose-6-phosphate isomerase: pgi (RIN61_07840).
Step 10: alpha-D-Glucose 6-phosphate <=> beta-D-Glucose 6-phosphate (R02739, EC 5.3.1.9). Catalysed by glucose-6-phosphate isomerase: pgi.

[Methylcitrate cycle (module M00982, complete in this genome)]
Step 1: Oxaloacetate + Propanoyl-CoA <=> 2-Methylcitrate. 2-Methylcitrate + CoA <=> Propanoyl-CoA + Oxaloacetate + H2O (R00931, EC 2.3.3.5). Catalysed by 2-methylcitrate synthase: prpC (RIN61_20935).
Step 2: 2-Methylcitrate => 2-Methyl-trans-aconitate. 2-Methylcitrate <=> 2-Methyl-trans-aconitate + H2O (R11263, EC 4.2.1.117). Catalysed by 2-methylcitrate dehydratase (2-methyl-trans-aconitate forming): acnD (RIN61_20940).
Step 3: 2-Methyl-trans-aconitate <=> (Z)-But-2-ene-1,2,3-tricarboxylate (R11264, EC 5.3.3.-). Catalysed by 2-methylaconitate isomerase: prpF (RIN61_20945).
  Alternative to steps 2-3: 2-Methylcitrate => (Z)-But-2-ene-1,2,3-tricarboxylate. 2-Methylcitrate <=> (Z)-But-2-ene-1,2,3-tricarboxylate + H2O (R04424, EC 4.2.1.79). Catalysed by 2-methylcitrate dehydratase: prpD (RIN61_20950).
Step 4: (Z)-But-2-ene-1,2,3-tricarboxylate <=> (2S,3R)-3-Hydroxybutane-1,2,3-tricarboxylate. (2S,3R)-3-Hydroxybutane-1,2,3-tricarboxylate <=> (Z)-But-2-ene-1,2,3-tricarboxylate + H2O (R04425, EC 4.2.1.99). Catalysed by aconitate hydratase 2 / 2-methylisocitrate dehydratase: acnB (RIN61_20955); aconitate hydratase A / 2-methylisocitrate dehydratase: acnA (RIN61_19720).
Step 5: (2S,3R)-3-Hydroxybutane-1,2,3-tricarboxylate <=> Succinate. (2S,3R)-3-Hydroxybutane-1,2,3-tricarboxylate <=> Pyruvate + Succinate (R00409, EC 4.1.3.30). Catalysed by isocitrate/methylisocitrate lyase: aceA (RIN61_02685); methylisocitrate lyase: prpB (RIN61_20930).
Step 6: Succinate <=> Fumarate. Quinone + Succinate <=> Hydroquinone + Fumarate (R02164, EC 1.3.5.1). Catalysed by succinate dehydrogenase flavoprotein subunit: sdhA (RIN61_03050); succinate dehydrogenase iron-sulfur subunit: RIN61_03045; succinate dehydrogenase cytochrome b subunit: sdhC (RIN61_03060); succinate dehydrogenase membrane anchor subunit: sdhD (RIN61_03055).
Step 7: Fumarate <=> (S)-Malate. (S)-Malate <=> Fumarate + H2O (R01082, EC 4.2.1.2). Catalysed by fumarate hydratase, class I: RIN61_06555.
Step 8: (S)-Malate => Oxaloacetate. (S)-Malate + Quinone <=> Oxaloacetate + Hydroquinone (R00361, EC 1.1.5.4). Catalysed by malate dehydrogenase (quinone): mqo (RIN61_15750), mqo (RIN61_24610).

[Glycolysis, core module involving three-carbon compounds (module M00002, complete in this genome)]
Step 1: Glycerone phosphate <=> D-Glyceraldehyde 3-phosphate. D-Glyceraldehyde 3-phosphate <=> Glycerone phosphate (R01015, EC 5.3.1.1). Catalysed by triosephosphate isomerase (TIM): tpiA (RIN61_07925).
Step 2: D-Glyceraldehyde 3-phosphate <=> 3-Phospho-D-glyceroyl phosphate. D-Glyceraldehyde 3-phosphate + Orthophosphate + NAD+ <=> 3-Phospho-D-glyceroyl phosphate + NADH + H+ (R01061, EC 1.2.1.12). Catalysed by glyceraldehyde 3-phosphate dehydrogenase (phosphorylating): RIN61_19910.
Step 3: 3-Phospho-D-glyceroyl phosphate <=> 3-Phospho-D-glycerate. Reaction R01512.
Step 4: 3-Phospho-D-glycerate <=> 2-Phospho-D-glycerate. 2-Phospho-D-glycerate <=> 3-Phospho-D-glycerate (R01518, EC 5.4.2.12). Catalysed by 2,3-bisphosphoglycerate-independent phosphoglycerate mutase: gpmI (RIN61_10020).
Step 5: 2-Phospho-D-glycerate <=> Phosphoenolpyruvate. 2-Phospho-D-glycerate <=> Phosphoenolpyruvate + H2O (R00658, EC 4.2.1.11). Catalysed by enolase 1/2/3: eno (RIN61_17580).
Step 6: Phosphoenolpyruvate => Pyruvate. ATP + Pyruvate <=> ADP + Phosphoenolpyruvate (R00200, EC 2.7.1.40). Catalysed by pyruvate kinase: pyk (RIN61_03505), pyk (RIN61_06545).

[Glycine cleavage system (module M00621, complete in this genome)]
Step 1: Glycine + Lipoylprotein <=> [Protein]-S8-aminomethyldihydrolipoyllysine + CO2 (R03425, EC 1.4.4.2). Catalysed by glycine cleavage system P protein (glycine dehydrogenase): gcvP (RIN61_10820), gcvP (RIN61_16715), gcvP (RIN61_24115).
Step 2: [Protein]-S8-aminomethyldihydrolipoyllysine + Tetrahydrofolate <=> Dihydrolipoylprotein + 5,10-Methylenetetrahydrofolate + Ammonia (R04125, EC 2.1.2.10). Catalysed by glycine cleavage system T protein (aminomethyltransferase): gcvT (RIN61_10830), gcvT (RIN61_16705), gcvT (RIN61_24125).
Step 3: Dihydrolipoylprotein => Lipoylprotein. Dihydrolipoylprotein + NAD+ <=> Lipoylprotein + NADH + H+ (R03815, EC 1.8.1.4). Catalysed by dihydrolipoyl dehydrogenase: lpdA (RIN61_03030), lpdA (RIN61_04030), lpdA (RIN61_11700).
Step 4: From the substrate of step 2: Glycine + Tetrahydrofolate => Ammonia + 5,10-Methylenetetrahydrofolate. Glycine + Tetrahydrofolate + NAD+ <=> 5,10-Methylenetetrahydrofolate + Ammonia + CO2 + NADH + H+ (R01221, EC 1.4.1.27). Catalysed by glycine cleavage system P protein (glycine dehydrogenase): gcvP; dihydrolipoyl dehydrogenase: lpdA; glycine cleavage system T protein (aminomethyltransferase): gcvT; glycine cleavage system H protein: gcvH (RIN61_10825), gcvH (RIN61_16720), gcvH (RIN61_24110).

[Serine biosynthesis, glycerate-3P => serine (module M00020, complete in this genome)]
Step 1: 3-Phospho-D-glycerate => 3-Phosphonooxypyruvate. 3-Phospho-D-glycerate + NAD+ <=> 3-Phosphonooxypyruvate + NADH + H+ (R01513, EC 1.1.1.95). Catalysed by D-3-phosphoglycerate dehydrogenase / 2-oxoglutarate reductase: serA (RIN61_10585).
Step 2: 3-Phosphonooxypyruvate => O-Phospho-L-serine. O-Phospho-L-serine + 2-Oxoglutarate <=> 3-Phosphonooxypyruvate + L-Glutamate (R04173, EC 2.6.1.52). Catalysed by phosphoserine aminotransferase: serC (RIN61_18370).
Step 3: O-Phospho-L-serine => L-Serine. O-Phospho-L-serine + H2O <=> L-Serine + Orthophosphate (R00582, EC 3.1.3.3). Catalysed by phosphoserine phosphatase: serB (RIN61_09275).

[Citrate cycle, first carbon oxidation, oxaloacetate => 2-oxoglutarate (module M00010, complete in this genome)]
Step 1: Oxaloacetate + Acetyl-CoA <=> Citrate. Citrate + CoA <=> Acetyl-CoA + H2O + Oxaloacetate (R00351, EC 2.3.3.1, 2.3.3.5). Catalysed by citrate synthase: gltA (RIN61_03065); 2-methylcitrate synthase: prpC.
Step 2: Citrate => Isocitrate. Citrate <=> cis-Aconitate + H2O (R01325, EC 4.2.1.3). Catalysed by aconitate hydratase 2 / 2-methylisocitrate dehydratase: acnB; aconitate hydratase A / 2-methylisocitrate dehydratase: acnA. Then: Isocitrate <=> cis-Aconitate + H2O (R01900, EC 4.2.1.3). Catalysed by aconitate hydratase 2 / 2-methylisocitrate dehydratase: acnB; aconitate hydratase A / 2-methylisocitrate dehydratase: acnA. Alternatively: Citrate <=> Isocitrate (R01324, EC 4.2.1.3). Catalysed by aconitate hydratase 2 / 2-methylisocitrate dehydratase: acnB; aconitate hydratase A / 2-methylisocitrate dehydratase: acnA.
Step 3: Isocitrate => 2-Oxoglutarate. Isocitrate + NADP+ <=> Oxalosuccinate + NADPH + H+ (R01899, EC 1.1.1.42). Catalysed by isocitrate dehydrogenase: RIN61_02145. Then: Oxalosuccinate <=> 2-Oxoglutarate + CO2 (R00268, EC 1.1.1.42). Catalysed by isocitrate dehydrogenase: RIN61_02145. Alternatively: Isocitrate + NADP+ <=> 2-Oxoglutarate + CO2 + NADPH + H+ (R00267, EC 1.1.1.42). Catalysed by isocitrate dehydrogenase: RIN61_02145.

[Glyoxylate cycle (module M00012, complete in this genome)]
Step 1: Acetyl-CoA + Oxaloacetate <=> Citrate. Reaction R00351 (gltA, prpC), as in step 1 of module M00010.
Step 2: Citrate => cis-Aconitate. Reaction R01325 (acnB, acnA), as in step 2 of module M00010.
Step 3: cis-Aconitate => Isocitrate. Reaction R01900 (acnB, acnA), as in step 2 of module M00010.
Step 4: Isocitrate => Glyoxylate. Isocitrate <=> Succinate + Glyoxylate (R00479, EC 4.1.3.1). Catalysed by isocitrate/methylisocitrate lyase: aceA.
Step 5: Acetyl-CoA + Glyoxylate <=> (S)-Malate. (S)-Malate + CoA <=> Acetyl-CoA + H2O + Glyoxylate (R00472, EC 2.3.3.9). Catalysed by malate synthase: RIN61_13610.
Step 6: (S)-Malate <=> Oxaloacetate. Reaction R00342.

[Cysteine biosynthesis, serine => cysteine (module M00021, complete in this genome)]
Step 1: L-Serine => O-Acetyl-L-serine. L-Serine + Acetyl-CoA <=> O-Acetyl-L-serine + CoA (R00586, EC 2.3.1.30). Catalysed by serine O-acetyltransferase: epsC (RIN61_12910), RIN61_24890.
Step 2: O-Acetyl-L-serine + Hydrogen sulfide => L-Cysteine. O-Acetyl-L-serine + Hydrogen sulfide <=> L-Cysteine + Acetate (R00897, EC 2.5.1.47). Catalysed by cysteine synthase: cysK (RIN61_04660).

[Reductive pentose phosphate cycle (Calvin cycle) (module M00165, partly present)]
Step 1: CO2 + D-Ribulose 1,5-bisphosphate => 3-Phospho-D-glycerate. Reaction R00024.
Step 2: 3-Phospho-D-glycerate <=> 3-Phospho-D-glyceroyl phosphate. Reaction R01512.
Step 3: 3-Phospho-D-glyceroyl phosphate <=> D-Glyceraldehyde 3-phosphate. Reaction R01061 (RIN61_19910), as in step 2 of module M00002.
Step 4: D-Glyceraldehyde 3-phosphate <=> Glycerone phosphate. Reaction R01015 (tpiA), as in step 1 of module M00002.
Step 5: D-Glyceraldehyde 3-phosphate + Glycerone phosphate <=> D-Fructose 1,6-bisphosphate. D-Fructose 1,6-bisphosphate <=> Glycerone phosphate + D-Glyceraldehyde 3-phosphate (R01068, EC 4.1.2.13). Catalysed by fructose-bisphosphate aldolase, class II: fba (RIN61_09545).
Step 6: D-Fructose 1,6-bisphosphate => D-Fructose 6-phosphate. D-Fructose 1,6-bisphosphate + H2O <=> D-Fructose 6-phosphate + Orthophosphate (R00762, EC 3.1.3.11). Catalysed by fructose-1,6-bisphosphatase I: RIN61_09950.
Step 7: D-Fructose 6-phosphate + D-Glyceraldehyde 3-phosphate <=> D-Erythrose 4-phosphate + D-Xylulose 5-phosphate. Reaction R01067 (RIN61_02405, tkt), as in step 8 of module M00004.
Step 8: D-Erythrose 4-phosphate + Glycerone phosphate => Sedoheptulose 1,7-bisphosphate. Sedoheptulose 1,7-bisphosphate <=> Glycerone phosphate + D-Erythrose 4-phosphate (R01829, EC 4.1.2.13). Catalysed by fructose-bisphosphate aldolase, class II: fba.
Step 9: From the product of step 7: D-Erythrose 4-phosphate + D-Fructose 6-phosphate <=> Sedoheptulose 7-phosphate + D-Glyceraldehyde 3-phosphate. Reaction R08575 (tal), as in step 7 of module M00004.
Step 10: From the product of step 8: Sedoheptulose 1,7-bisphosphate => Sedoheptulose 7-phosphate. Reaction R01845.
Step 11: Sedoheptulose 7-phosphate + D-Glyceraldehyde 3-phosphate <=> D-Ribose 5-phosphate + D-Xylulose 5-phosphate. Reaction R01641 (RIN61_02405, tkt), as in step 6 of module M00004.
Step 12: D-Ribose 5-phosphate <=> D-Ribulose 5-phosphate. Reaction R01056 (rpiA), as in step 5 of module M00004.
Step 13: From the product of step 11: D-Xylulose 5-phosphate <=> D-Ribulose 5-phosphate. Reaction R01529 (rpe), as in step 4 of module M00004.
Step 14: D-Ribulose 5-phosphate => D-Ribulose 1,5-bisphosphate. Reaction R01523.

[C4-dicarboxylic acid cycle, phosphoenolpyruvate carboxykinase type (module M00170, partly present)]
Step 1: Phosphoenolpyruvate => Oxaloacetate. Orthophosphate + Oxaloacetate <=> H2O + Phosphoenolpyruvate + CO2 (R00345, EC 4.1.1.31). Catalysed by phosphoenolpyruvate carboxylase: ppc (RIN61_17310).
Step 2: Oxaloacetate <=> L-Aspartate. Reaction R00355.
Step 3: L-Aspartate <=> Oxaloacetate. Reaction R00355.
Step 4: Oxaloacetate => Phosphoenolpyruvate. ATP + Oxaloacetate <=> ADP + Phosphoenolpyruvate + CO2 (R00341, EC 4.1.1.49). Catalysed by phosphoenolpyruvate carboxykinase (ATP): RIN61_13040.

[Further reactions]
  Acetyl-CoA => Malonyl-CoA. ATP + Acetyl-CoA + HCO3- <=> ADP + Orthophosphate + Malonyl-CoA (R00742, EC 6.4.1.2). Catalysed by acetyl-CoA carboxylase, biotin carboxylase subunit: accC (RIN61_14700); acetyl-CoA carboxylase carboxyl transferase subunit alpha: accA (RIN61_17560); acetyl-CoA carboxylase carboxyl transferase subunit beta: accD (RIN61_19295); acetyl-CoA carboxylase biotin carboxyl carrier protein: accB (RIN61_14705).
  3-Hydroxypropionyl-CoA => Propenoyl-CoA. 3-Hydroxypropionyl-CoA <=> Propenoyl-CoA + H2O (R03045, EC 4.2.1.17). Catalysed by 3-hydroxyacyl-CoA dehydrogenase / enoyl-CoA hydratase / 3-hydroxybutyryl-CoA epimerase / enoyl-CoA isomerase: fadB (RIN61_19835).
  Crotonoyl-CoA <=> (S)-3-Hydroxybutanoyl-CoA. (S)-3-Hydroxybutanoyl-CoA <=> Crotonoyl-CoA + H2O (R03026, EC 4.2.1.17). Catalysed by 3-hydroxyacyl-CoA dehydrogenase / enoyl-CoA hydratase / 3-hydroxybutyryl-CoA epimerase / enoyl-CoA isomerase: fadB.
  (S)-3-Hydroxybutanoyl-CoA <=> Acetoacetyl-CoA. (S)-3-Hydroxybutanoyl-CoA + NAD+ <=> Acetoacetyl-CoA + NADH + H+ (R01975, EC 1.1.1.35). Catalysed by 3-hydroxyacyl-CoA dehydrogenase / enoyl-CoA hydratase / 3-hydroxybutyryl-CoA epimerase / enoyl-CoA isomerase: fadB.
  Acetoacetyl-CoA <=> Acetyl-CoA. 2 Acetyl-CoA <=> CoA + Acetoacetyl-CoA (R00238, EC 2.3.1.9). Catalysed by acetyl-CoA C-acetyltransferase: RIN61_01330, RIN61_07435, RIN61_14825, RIN61_20465.
  Pyruvate => Phosphoenolpyruvate. ATP + Pyruvate + H2O <=> AMP + Phosphoenolpyruvate + Orthophosphate (R00199, EC 2.7.9.2). Catalysed by pyruvate, water dikinase: ppsA (RIN61_19560).
  Succinate <=> Succinyl-CoA. ATP + Succinate + CoA <=> ADP + Orthophosphate + Succinyl-CoA (R00405, EC 6.2.1.5). Catalysed by succinyl-CoA synthetase alpha subunit: sucD (RIN61_03020); succinyl-CoA synthetase beta subunit: sucC (RIN61_03025).
  Pyruvate => Oxaloacetate. ATP + Pyruvate + HCO3- <=> ADP + Orthophosphate + Oxaloacetate (R00344, EC 6.4.1.1). Catalysed by pyruvate carboxylase subunit B: oadA (RIN61_11595).
  Glycine => L-Serine. 5,10-Methylenetetrahydrofolate + Glycine + H2O <=> Tetrahydrofolate + L-Serine (R00945, EC 2.1.2.1). Catalysed by glycine hydroxymethyltransferase: glyA (RIN61_15285), glyA (RIN61_24120).
  Acetyl phosphate <=> Acetyl-CoA. Acetyl-CoA + Orthophosphate <=> CoA + Acetyl phosphate (R00230, EC 2.3.1.8). Catalysed by phosphate acetyltransferase: pta (RIN61_15850).
  Acetate => Acetyl-CoA. ATP + Acetate + CoA <=> AMP + Diphosphate + Acetyl-CoA (R00235, EC 6.2.1.1). Catalysed by acetyl-CoA synthetase: acs (RIN61_04155), acs (RIN61_07845), RIN61_20455.
  10-Formyltetrahydrofolate => 5,10-Methenyltetrahydrofolate. 5,10-Methenyltetrahydrofolate + H2O <=> 10-Formyltetrahydrofolate + H+ (R01655, EC 3.5.4.9). Catalysed by methylenetetrahydrofolate dehydrogenase (NADP+) / methenyltetrahydrofolate cyclohydrolase: folD (RIN61_20730).
  5,10-Methenyltetrahydrofolate => 5,10-Methylenetetrahydrofolate. 5,10-Methylenetetrahydrofolate + NADP+ <=> 5,10-Methenyltetrahydrofolate + NADPH (R01220, EC 1.5.1.5). Catalysed by methylenetetrahydrofolate dehydrogenase (NADP+) / methenyltetrahydrofolate cyclohydrolase: folD.
  Propanoyl-CoA => Propenoyl-CoA. Electron-transferring flavoprotein + Propanoyl-CoA <=> Reduced electron-transferring flavoprotein + Propenoyl-CoA (R04432, EC 1.3.8.1). Catalysed by butyryl-CoA dehydrogenase: RIN61_20470.
  3-Oxopropanoate => Acetyl-CoA. 3-Oxopropanoate + CoA + NAD+ <=> Acetyl-CoA + CO2 + NADH + H+ (R00705, EC 1.2.1.18, 1.2.1.27). Catalysed by malonate-semialdehyde dehydrogenase (acetylating) / methylmalonate-semialdehyde dehydrogenase: RIN61_07635, RIN61_14905, RIN61_23885.
  3-Oxopropanoate => Acetyl-CoA. 3-Oxopropanoate + CoA + NADP+ <=> Acetyl-CoA + CO2 + NADPH + H+ (R00706, EC 1.2.1.18). Catalysed by malonate-semialdehyde dehydrogenase (acetylating) / methylmalonate-semialdehyde dehydrogenase: RIN61_07635, RIN61_14905, RIN61_23885.
  6-Phospho-D-gluconate => 2-Dehydro-3-deoxy-6-phospho-D-gluconate. 6-Phospho-D-gluconate <=> 2-Dehydro-3-deoxy-6-phospho-D-gluconate + H2O (R02036, EC 4.2.1.12). Catalysed by phosphogluconate dehydratase: edd (RIN61_16795).
  Pyruvate => Acetyl-CoA. Pyruvate + CoA + NAD+ <=> Acetyl-CoA + CO2 + NADH + H+ (R00209, EC 1.2.1.104). Catalysed by pyruvate dehydrogenase E1 component: aceE (RIN61_13520); dihydrolipoyl dehydrogenase: lpdA; pyruvate dehydrogenase E2 component (dihydrolipoyllysine-residue acetyltransferase): aceF (RIN61_13515).
  Crotonoyl-CoA => Butanoyl-CoA. Butanoyl-CoA + NAD+ <=> Crotonoyl-CoA + NADH + H+ (R01171, EC 1.3.1.44). Catalysed by enoyl-[acyl-carrier protein] reductase / trans-2-enoyl-CoA reductase (NAD+): RIN61_07420.
  Butanoyl-CoA => Crotonoyl-CoA. Butanoyl-CoA + FAD <=> FADH2 + Crotonoyl-CoA (R01175, EC 1.3.8.1). Catalysed by butyryl-CoA dehydrogenase: RIN61_20470.
  (S)-3-Hydroxybutanoyl-CoA <=> Acetoacetyl-CoA. (S)-3-Hydroxybutanoyl-CoA + NADP+ <=> Acetoacetyl-CoA + NADPH + H+ (R01976, EC 1.1.1.157). Catalysed by 3-hydroxybutyryl-CoA dehydrogenase: RIN61_01335, paaH (RIN61_25410).
  2-Oxoglutarate => Succinyl-CoA. 2-Oxoglutarate + CoA + NAD+ <=> Succinyl-CoA + CO2 + NADH + H+ (R08549, EC 1.2.1.105). Catalysed by dihydrolipoyl dehydrogenase: lpdA; 2-oxoglutarate dehydrogenase E2 component (dihydrolipoamide succinyltransferase): odhB (RIN61_03035).
  alpha-D-Glucose 6-phosphate <=> beta-D-Fructose 6-phosphate (R02740, EC 5.3.1.9). Catalysed by glucose-6-phosphate isomerase: pgi.
  L-Serine => Ammonia + Pyruvate. L-Serine <=> Pyruvate + Ammonia (R00220, EC 4.3.1.17, 4.3.1.19). Catalysed by L-serine dehydratase: RIN61_13310, RIN61_16710; threonine dehydratase: ilvA (RIN61_10555), eutB (RIN61_15545), ilvA (RIN61_26500); L-serine/L-threonine ammonia-lyase: RIN61_24660.
  Ammonia => Carbamoyl phosphate. ATP + Ammonia + HCO3- <=> ADP + Carbamoyl phosphate + H2O (R00150, EC 2.7.2.2). Catalysed by carbamate kinase: arcC (RIN61_16740).
  Formate => CO2. Formate + NAD+ <=> H+ + CO2 + NADH (R00519, EC 1.17.1.9). Catalysed by formate dehydrogenase major subunit: fdnG (RIN61_14315), fdhF (RIN61_20320); formate dehydrogenase iron-sulfur subunit: fdxH (RIN61_14320).
  D-Gluconic acid => 6-Phospho-D-gluconate. ATP + D-Gluconic acid <=> ADP + 6-Phospho-D-gluconate (R01737, EC 2.7.1.12). Catalysed by gluconokinase: RIN61_26365.
  Formaldehyde => Formate. S-Formylglutathione + H2O <=> Formate + Glutathione (R00527, EC 3.1.2.12). Catalysed by S-formylglutathione hydrolase: fghA (RIN61_17605).

[Modules complete in this genome]
  Serine biosynthesis, glycerate-3P => serine (M00020)
  Cysteine biosynthesis, serine => cysteine (M00021)
  Citrate cycle, first carbon oxidation, oxaloacetate => 2-oxoglutarate (M00010)
  Citrate cycle, second carbon oxidation, 2-oxoglutarate => oxaloacetate (M00011)
  Glyoxylate cycle (M00012)
  Glycolysis, core module involving three-carbon compounds (M00002)
  Pentose phosphate pathway (Pentose phosphate cycle) (M00004)
  Pentose phosphate pathway, oxidative phase, glucose-6P => ribulose-5P (M00006)
  Pentose phosphate pathway, non-oxidative phase, fructose-6P => ribose-5P (M00007)
  Entner-Doudoroff pathway, glucose-6P => glyceraldehyde-3P + pyruvate (M00008)
  Glycine cleavage system (M00621)
  Pyruvate oxidation, pyruvate => acetyl-CoA (M00307)
  Methylcitrate cycle (M00982)
